Cardiolipin Biosynthesis CL(16:0/18:1(11Z)/18:2(9Z,12Z)/18:2(9Z,12Z)) (SMP0098523, PW099546)

Organism: Drosophila melanogaster
Category: Metabolic

Description
Cardiolipin (CL) is an important component of the inner mitochondrial membrane where it constitutes about 20% of the total lipid composition. It is essential for the optimal function of numerous enzymes that are involved in mitochondrial energy metabolism (Wikipedia). Cardiolipin biosynthesis occurs mainly in the mitochondria, but there also exists an alternative synthesis route for CDP-diacylglycerol that takes place in the endoplasmic reticulum. This second route may supplement this pathway. All membrane-localized enzymes are coloured dark green in the image. First, dihydroxyacetone phosphate (or glycerone phosphate) from glycolysis is used by the cytosolic enzyme glycerol-3-phosphate dehydrogenase [NAD(+)] to synthesize sn-glycerol 3-phosphate. Second, the mitochondrial outer membrane enzyme glycerol-3-phosphate acyltransferase esterifies an acyl-group to the sn-1 position of sn-glycerol 3-phosphate to form 1-acyl-sn-glycerol 3-phosphate (lysophosphatidic acid or LPA). Third, the enzyme 1-acyl-sn-glycerol-3-phosphate acyltransferase converts LPA into phosphatidic acid (PA or 1,2-diacyl-sn-glycerol 3-phosphate) by esterifying an acyl-group to the sn-2 position of the glycerol backbone. PA is then transferred to the inner mitochondrial membrane to continue cardiolipin synthesis. Fourth, magnesium-dependent phosphatidate cytidylyltransferase catalyzes the conversion of PA into CDP-diacylglycerol. Fifth, CDP-diacylglycerol--glycerol-3-phosphate 3-phosphatidyltransferase synthesizes phosphatidylglycerophosphate (PGP). Sixth, phosphatidylglycerophosphatase and protein-tyrosine phosphatase dephosphorylates PGP to form phosphatidylglycerol (PG). Last, cardiolipin synthase catalyzes the synthesis of cardiolipin by transferring a phosphatidyl group from a second CDP-diacylglycerol to PG. It requires a divalent metal cation cofactor.

Reactions and transport
1. NADH + Dihydroxyacetone phosphate + Hydrogen Ion => NAD + Glycerol 3-phosphate; enzyme: Glycerol-3-phosphate dehydrogenase [NAD(+)], cytoplasmic (Gpdh)
2. Palmityl-CoA + Glycerol 3-phosphate => Coenzyme A + LPA(16:0/0:0); enzyme: BcDNA.GH07066 (mino)
3. LPA(16:0/0:0) + cis-Vaccenoyl-CoA => Coenzyme A + PA(16:0/18:1(11Z)); enzyme: 1-acyl-sn-glycerol-3-phosphate acyltransferase (Agpat1)
4. Transport: PA(16:0/18:1(11Z)) [Mitochondrial Outer Membrane] => PA(16:0/18:1(11Z)) [Mitochondrial Inner Membrane]
5. Cytidine triphosphate + PA(16:0/18:1(11Z)) => CDP-DG(16:0/18:1(11Z)) + Pyrophosphate; enzyme: Phosphatidate cytidylyltransferase (CdsA-RA); EC 2.7.7.41
6. CDP-DG(16:0/18:1(11Z)) + Glycerol 3-phosphate => Cytidine monophosphate + PGP(16:0/18:1(11Z)); enzyme: CDP-diacylglycerol--glycerol-3-phosphate 3-phosphatidyltransferase (PL D); EC 2.7.8.5
7. Water + PGP(16:0/18:1(11Z)) => PG(16:0/18:1(11Z)) + Phosphate; enzyme: Phosphatidylglycerophosphatase and protein-tyrosine phosphatase 1 (PTPMT1)
8. CDP-DG(18:2(9Z,12Z)/18:2(9Z,12Z)) + PG(16:0/18:1(11Z)) => Cytidine monophosphate + CL(16:0/18:1(11Z)/18:2(9Z,12Z)/18:2(9Z,12Z)); enzyme: Probable cardiolipin synthase (CMP-forming) (CLS)

Linked pathways
Glycolysis via Dihydroxyacetone phosphate

Proteins
Phosphatidate cytidylyltransferase (CdsA-RA, B6IDT4); BcDNA.GH07066 (mino, Q9Y137); 1-acyl-sn-glycerol-3-phosphate acyltransferase (Agpat1, Q9VYJ4); Glycerol-3-phosphate dehydrogenase [NAD(+)], cytoplasmic (Gpdh, Q9VML0); CDP-diacylglycerol--glycerol-3-phosphate 3-phosphatidyltransferase (PL D, Q9VE36); Phosphatidylglycerophosphatase and protein-tyrosine phosphatase 1 (PTPMT1, Q9VCI6); Probable cardiolipin synthase (CMP-forming) (CLS, Q9VBN4)

Metabolites
CDP-DG(16:0/18:1(11Z)); CDP-DG(18:2(9Z,12Z)/18:2(9Z,12Z)); CL(16:0/18:1(11Z)/18:2(9Z,12Z)/18:2(9Z,12Z)); Coenzyme A; Cytidine monophosphate; Cytidine triphosphate; Dihydroxyacetone phosphate; Glycerol 3-phosphate; Hydrogen Ion; LPA(16:0/0:0); NAD; NADH; PA(16:0/18:1(11Z)); PG(16:0/18:1(11Z)); PGP(16:0/18:1(11Z)); Palmityl-CoA; Phosphate; Pyrophosphate; Water; cis-Vaccenoyl-CoA